SRR9205657.asm1 (Gibbons-Lab/2021_microbiome_course_data): Pentose phosphate pathway
Organism: an organism or community that the file does not name
15 reactions and 17 genes.
The model file names no subsystems; reactions are grouped by the subsystem or pathway that their identifiers have in BiGG, VMH, KEGG or MetaCyc, so a group may be only a fragment of its pathway.

1. Glucose 6-phosphate dehydrogenase, EC 1.1.1.363, 1.1.1.49
   D-Glucose 6-phosphate + NADP+ <=> 6-phospho-D-glucono-1,5-lactone + H+ + NADPH  (cytosol)
   Genes: k141_161_135

2. 6-phosphogluconolactonase, EC 3.1.1.31
   6-phospho-D-glucono-1,5-lactone + H2O => 6-Phospho-D-gluconate + H+  (cytosol)
   Genes: k141_122_93 or k141_161_134 or k141_161_135

3. 6-phosphogluconate dehydratase, EC 4.2.1.12
   6-Phospho-D-gluconate => 2-Dehydro-3-deoxy-D-gluconate 6-phosphate + H2O  (cytosol)
   Genes: k141_8_103

4. 2-dehydro-3-deoxy-phosphogluconate aldolase, EC 4.1.2.14, 4.1.2.55
   2-Dehydro-3-deoxy-D-gluconate 6-phosphate => Glyceraldehyde 3-phosphate + Pyruvate  (cytosol)
   Genes: k141_143_55

5. Transaldolase, EC 2.2.1.2
   Glyceraldehyde 3-phosphate + Sedoheptulose 7-phosphate <=> D-Erythrose 4-phosphate + D-Fructose 6-phosphate  (cytosol)
   Genes: k141_97_114

6. Sedoheptulose 1,7-bisphosphate D-glyceraldehyde-3-phosphate-lyase, EC 4.1.2.13
   Sedoheptulose 1,7-bisphosphate <=> Dihydroxyacetone phosphate + D-Erythrose 4-phosphate  (cytosol)
   Genes: k141_97_174

7. Transketolase, EC 2.2.1.1
   D-Erythrose 4-phosphate + D-Xylulose 5-phosphate <=> D-Fructose 6-phosphate + Glyceraldehyde 3-phosphate  (cytosol)
   Genes: k141_62_47

8. Transketolase, EC 2.2.1.1
   Alpha-D-Ribose 5-phosphate + D-Xylulose 5-phosphate <=> Glyceraldehyde 3-phosphate + Sedoheptulose 7-phosphate  (cytosol)
   Genes: k141_62_47

9. Phosphofructokinase (s7p), EC 2.7.1.11
   ATP + Sedoheptulose 7-phosphate => ADP + H+ + Sedoheptulose 1,7-bisphosphate  (cytosol)
   Genes: k141_152_123 or k141_41_212 or k141_8_119

10. Sedoheptulose-bisphosphatase, EC 3.1.3.11, 3.1.3.37
   H2O + Sedoheptulose 1,7-bisphosphate => Phosphate + Sedoheptulose 7-phosphate  (cytosol)
   Genes: k141_161_143

11. Phosphogluconate dehydrogenase, EC 1.1.1.351, 1.1.1.44
   6-Phospho-D-gluconate + NADP+ => CO2 + NADPH + D-Ribulose 5-phosphate  (cytosol)
   Genes: k141_161_136

12. Ribulose 5-phosphate 3-epimerase, EC 5.1.3.1
   D-Ribulose 5-phosphate <=> D-Xylulose 5-phosphate  (cytosol)
   Genes: k141_45_96

13. Ribose-5-phosphate isomerase, EC 5.3.1.6
   Alpha-D-Ribose 5-phosphate <=> D-Ribulose 5-phosphate  (cytosol)
   Genes: k141_62_46 or k141_8_159

14. Glucose 6 phosphate isomerase, EC 5.1.3.15, 5.3.1.9
   D-Glucose 6-phosphate <=> Beta D glucose 6 phosphate  (cytosol)
   Genes: k141_41_55

15. Beta-D-Glucose-6-phosphate NADP+ 1-oxoreductase, EC 1.1.1.363, 1.1.1.49
   Beta D glucose 6 phosphate + NADP+ => 6-phospho-D-glucono-1,5-lactone + H+ + NADPH  (cytosol)
   Genes: k141_161_135